iCbes, Genome-scale metabolic model of Cladicellulosiruptor bescii (zhanglab/GEM-iCbes): "Sugar metabolism"
Organism: an organism or community that the file does not name
43 reactions and 62 genes.

reaction | equation | compartment | EC | gene rule | PMID
alpha-amylase (secreted) | H2O + Amylose(n=8) => 2 Maltodextrin(n=4) | extracellular space | 3.2.1.1 | Athe_2593 or Athe_0610 | -
Pullulanase (secreted) | H2O + 1,6-alpha-D-Glucan(n=4) => 2 Maltodextrin(n=4) | extracellular space | 3.2.1.41 | Athe_0609 | -
acetylxylan esterase | acetylxylan + 3 H2O => 3 Acetate + 3 H+ + Xylan-oligosaccharides | cytosol | 3.1.1.72 | Athe_0152 | -
D-xylose xylohydrolase | 3 H2O + Xylan-oligosaccharides => 4 D-Xylose | cytosol | 3.2.1.37 | (Athe_2723 or Athe_2722) and (Athe_2354 or Athe_0187 or Athe_0184) | -
Endo-1,4-beta-xylanase | H2O + Xylan-oligosaccharides => 2 Xylobiose | cytosol | 3.2.1.8 | (Athe_2723 or Athe_2722) and (Athe_2724 or Athe_0186 or Athe_0185) | -
D-xylose xylohydrolase | H2O + Xylobiose => 2 D-Xylose | cytosol | 3.2.1.37 | Athe_2354 or Athe_0187 or Athe_0184 | -
alpha-L-arabinan arabinofuranohydrolase | Arabinoxylan-oligosaccharides + 3 H2O => 3 L-Arabinose + Xylan-oligosaccharides | cytosol | 3.2.1.55, 3.2.1.99 | Athe_2371 or Athe_1103 | -
Xylan alpha-1,2-glucuronosidase | H2O + (4O-Me)GlcAalpha(1-2)[(Xylbeta(1-3))n](Xylbeta(1-3)m) => D-Glucuronate + Xylan-oligosaccharides | cytosol | 3.2.1.131 | Athe_0854 | -
Beta-galactosidase | 2 H2O + XLLG-xyloglucan-oligosaccharides => 2 D-Galactose + XXXG-xyloglucan-oligosaccharides | cytosol | 3.2.1.23 | Athe_0857 or Athe_1927 | -
alpha-xylosidase (XGOS-xxxg) | 3 H2O + XXXG-xyloglucan-oligosaccharides => 3 D-Xylose + Cellotetraose | cytosol | 3.2.1.177 | Athe_2057 | -
1,4-beta-D-Glucan glucohydrolase | 2 H2O + Cellotetraose => 2 D-Glucose + Cellobiose | cytosol | 3.2.1.21 | Athe_0458 | -
alpha,alpha-Trehalose:orthophosphate beta-D-glucosyltransferase | Orthophosphate + alpha,alpha-Trehalose <=> D-Glucose + D-Glucose 1-phosphate | cytosol | 2.4.1.64 | Athe_0415 or Athe_0403 | -
2-alpha-D-glucosyl-D-glucose:phosphate beta-D-glucosyltransferase | Orthophosphate + Kojibiose <=> D-Glucose + D-Glucose 1-phosphate | cytosol | 2.4.1.230 | Athe_0398 | -
cellobiose:phosphate alpha-D-glucosyltransferase | Orthophosphate + Cellobiose => D-Glucose + D-Glucose 1-phosphate | cytosol | 2.4.1.20 | Athe_0460 or Athe_0459 | 22484959
cellulose 1,4-beta-cellobiosidase (reducing end)(secreted) | 108 H2O + Cellulose(n=218) => 109 Cellobiose | extracellular space | 3.2.1.176 | Athe_1860 | -
alpha-fucosidase, cytosol | H2O + PA6 (fucosides) => L-Fucose (6-Deoxy-L-galactose) + de-Fuc form of PA6 | cytosol | 3.2.1.51 | Athe_2072 | -
alpha-fucosidase, cytosol | H2O + keratan sulfate I (fucosides) => L-Fucose (6-Deoxy-L-galactose) + keratan sulfate I, degradation product 1 | cytosol | 3.2.1.51 | Athe_2072 | -
galactosidase | 3 H2O + Galactose oligosaccharides => 4 D-Galactose | cytosol | 3.2.1.22, 3.2.1.23 | Athe_2370 or Athe_0857 or Athe_1927 or Athe_0468 or Athe_1104 | -
D-mannonate D-gluconate epimerase | D-Mannonate <=> D-Gluconate | cytosol | - | Athe_2335 | -
ATP:D-Gluconate 6-phosphotransferase | ATP + D-Gluconate => ADP + H+ + 6-Phospho-D-gluconate | cytosol | 2.7.1.12 | Athe_2391 | -
Pectate lyase / Rhamnogalacturonan endolyase(secreted) | 3 H2O + Pectate => 2 pectin oligosaccharides + 2 pectin oligosaccharides 2(rhamnose-glucuronate) | extracellular space | 4.2.2.2, 4.2.2.23 | Athe_1855 or Athe_1854 or Athe_1853 | -
myo-Inositol:NAD+ 2-oxidoreductase | NAD+ + myo-Inositol <=> NADH + H+ + 2-Inosose | cytosol | 1.1.1.18 | Athe_0344 | -
1,4-alpha-D-Glucan glucohydrolase | 2 H2O + Maltodextrin(n=4) => 2 D-Glucose + Maltose | cytosol | 3.2.1.3 | Athe_0228 | -
ATP:D-fructose-1-phosphate 6-phosphotransferase | ATP + D-Fructose 1-phosphate <=> ADP + H+ + D-Fructose 1,6-bisphosphate | cytosol | 2.7.1.56 | Athe_0147 | -
Alpha-amylase / Neopullulanase | H2O + Maltodextrin(n=4) => 2 Maltose | cytosol | 3.2.1.1, 3.2.1.135 | Athe_0448 or Athe_2579 or Athe_0143 | -
Lactaldehyde reductase | NAD+ + (S)-1,2-Propanediol <=> NADH + H+ + (S)-Lactaldehyde | cytosol | 1.1.1.77 | - | -
Poly(1,4-alpha-D-galacturonate) glycanohydrolase | H2O + pectin oligosaccharides => 4 H+ + 2 Digalacturonate | cytosol | 3.2.1.15 | Athe_2380 | -
Phosphoenolpyruvate:protein-L-histidine N-pros-phosphotransferase | Phosphoenolpyruvate + Protein histidine <=> Pyruvate + Protein N(pi)-phospho-L-histidine | cytosol | 2.7.3.9 | Athe_0151 | -
Mannan endo-1,4-beta-mannosidase (secreted) | H2O + 1,4-beta-D-Mannan(n=8) => 2 1,4-beta-D-Mannooligosaccharide(n=4) | extracellular space | 3.2.1.78 | Athe_1859 or Athe_1866 or Athe_1865 | -
1,4-beta-D-Mannooligosaccharide mannohydrolase | 3 H2O + 1,4-beta-D-Mannooligosaccharide(n=4) => 4 D-Mannose | cytosol | 3.2.1.78, 3.2.1.25 | Athe_0227 and Athe_0234 | -
ATP:D-mannose 6-phosphotransferase | ATP + D-Mannose <=> ADP + H+ + D-Mannose 6-phosphate | cytosol | 2.7.1.2 | Athe_0552 | -
D-mannose-6-phosphate aldose-ketose-isomerase | D-Mannose 6-phosphate <=> D-Fructose 6-phosphate | cytosol | 5.3.1.8 | Athe_0619 | -
beta-D-mannopyranosyl-(1->2)-D-mannopyranose:phosphate alpha-D-mannosyltransferase | Orthophosphate + beta-1,2-Mannobiose <=> D-Mannose + D-Mannose 1-phosphate | cytosol | 2.4.1.339 | Athe_0536 | 25500577
1,4-beta-D-mannooligosaccharide:phosphate alpha-D-mannosyltransferase | 2 Orthophosphate + 1,4-beta-D-Mannooligosaccharide(n=4) <=> 2 D-Mannose 1-phosphate + Mannobiose | cytosol | 2.4.1.319 | Athe_2555 | -
celluase / Beta-1,4-glucanase (secreted) | 54 H2O + Cellulose(n=218) => Cellobiose + 54 Cellotetraose | extracellular space | 3.2.1.4 | Athe_0594 or Athe_1867 or Athe_1859 or Athe_1857 or Athe_1866 | -
celluase / Beta-1,4-glucanase (secreted) | H2O + Cellotetraose => 2 Cellobiose | extracellular space | 3.2.1.4 | Athe_0594 or Athe_1867 or Athe_1859 or Athe_1857 or Athe_1866 | -
celluase / Beta-1,4-glucanase (secreted) | 3 H2O + Cellotetraose => 4 D-Glucose | extracellular space | 3.2.1.4 | Athe_0594 or Athe_1867 or Athe_1859 or Athe_1857 or Athe_1866 | -
D-tagaturonate 3-epimerase | D-Tagaturonate <=> D-Fructuronate | cytosol | 5.1.2.7 | Athe_2389 | -
alpha-L-rhamnosidase | H2O + Rhamnose oligosaccharides(n=2) => 2 L-Rhamnose | cytosol | 3.2.1.41 | Athe_2581 | -
rhamnogalacturonyl hydrolase | H2O + pectin oligosaccharides 2(rhamnose-glucuronate) => L-Rhamnose + 5-Dehydro-4-deoxy-D-glucuronate | cytosol | 3.2.1.172 | Athe_2381 | -
Endo-1,4-beta-xylanase (secreted) | 2 H2O + Xylan => Arabinoxylan-oligosaccharides + 2 Xylan-oligosaccharides | extracellular space | 3.2.1.55, 3.2.1.8 | (Athe_0089 and Athe_0088) or Athe_0618 or Athe_0183 or Athe_0182 | -
glycogen hydrolysis | H2O + Glycogen => 2 Maltodextrin(n=4) | extracellular space | 3.2.1.41, 3.2.1.1 | Athe_0609 and (Athe_2593 or Athe_0610) | -
starch hydrolysis | H2O + Starch (n=4) => 2 Maltodextrin(n=4) | extracellular space | 3.2.1.41, 3.2.1.1 | Athe_0609 and (Athe_2593 or Athe_0610) | -